Lactobacillus casei strain BM-LC14617 (Tjmoutinho/Lactobacillus): Propanoate metabolism
Organism: Lacticaseibacillus casei
8 reactions and 11 genes.
The model file names no subsystems; reactions are grouped by the subsystem or pathway that their identifiers have in BiGG, VMH, KEGG or MetaCyc, so a group may be only a fragment of its pathway.

- Pyruvate + D-methylmalonyl-CoA ⇌ Oxaloacetate + Propionyl-CoA in the cytosol. (S)-2-Methyl-3-oxopropanoyl-CoA:pyruvate carboxyltransferase (EC 2.1.3.1), encoded by 1582__SBML_DOT1SBML_DOT__peg_._2525.
- Pyruvate + Malonyl-CoA ⇌ Acetyl-CoA + Oxaloacetate in the cytosol. Malonyl-CoA:pyruvate carboxytransferase (EC 2.1.3.1), encoded by 1582__SBML_DOT1SBML_DOT__peg_._2525.
- CoA + 2-Oxobutyrate ⇌ Formate + Propionyl-CoA in the cytosol. propanoyl-CoA:formate C-propanoyltransferase (EC 2.3.1.-, 2.3.1.54), encoded by 1582__SBML_DOT1SBML_DOT__peg_._477.
- Phosphate + Propionyl-CoA ⇌ CoA + Propionyl phosphate in the cytosol. propanoyl-CoA:phosphate propanoyltransferase (EC 2.3.1.-, 2.3.1.222, 2.3.1.8), encoded by 1582__SBML_DOT1SBML_DOT__peg_._1771.
- ATP + Propionate ⇌ ADP + Propionyl phosphate in the cytosol. ATP:propanoate phosphotransferase (EC 2.7.2.1, 2.7.2.15), encoded by 1582__SBML_DOT1SBML_DOT__peg_._1193 or 1582__SBML_DOT1SBML_DOT__peg_._3125.
- NADP + CoA + 3-Oxopropanoate ⇌ NADPH + H+ + Malonyl-CoA in the cytosol. 3-oxopropanoate:NADP+ oxidoreductase (CoA-malonylating) (EC 1.2.1.-, 1.2.1.18, 1.2.1.75), encoded by 1582__SBML_DOT1SBML_DOT__peg_._354.
- H2O + D-methylmalonyl-CoA ⇌ CoA + H+ + Methylmalonate in the cytosol. (S)-Methylmalonyl-CoA hydrolase (EC 3.1.2.17), encoded by 1582__SBML_DOT1SBML_DOT__peg_._2.
- NAD + 2-Hydroxybutyrate ⇌ NADH + H+ + 2-Oxobutyrate in the cytosol. 2-Hydroxybutyrate:NAD+ oxidoreductase (EC 1.1.1.27), encoded by 1582__SBML_DOT1SBML_DOT__peg_._2163 or 1582__SBML_DOT1SBML_DOT__peg_._2223 or 1582__SBML_DOT1SBML_DOT__peg_._307 or 1582__SBML_DOT1SBML_DOT__peg_._907.

Genes: 1582__SBML_DOT1SBML_DOT__peg_._2525, 1582__SBML_DOT1SBML_DOT__peg_._477, 1582__SBML_DOT1SBML_DOT__peg_._354, 1582__SBML_DOT1SBML_DOT__peg_._1771, 1582__SBML_DOT1SBML_DOT__peg_._1193, 1582__SBML_DOT1SBML_DOT__peg_._3125, 1582__SBML_DOT1SBML_DOT__peg_._2, 1582__SBML_DOT1SBML_DOT__peg_._2163, 1582__SBML_DOT1SBML_DOT__peg_._2223, 1582__SBML_DOT1SBML_DOT__peg_._307, 1582__SBML_DOT1SBML_DOT__peg_._907